MetaCyc:sucrose degradation II (sucrose synthase) in Arabidopsis thaliana
Subsystem of Model Exported from COBRA Toolbox (emilpaulitz/PCM), a genome-scale metabolic model of Arabidopsis thaliana. It holds 3 reactions and 6 genes.

reaction | equation | compartment | EC | gene rule | PMID
R02740: alpha-D-Glucose 6-phosphate ketol-isomerase | alpha-D-Glucose 6-phosphate <=> D-Fructose 6-phosphate | chloroplast | 5.3.1.9 | LOC11426025 or lcl_NC_053046.1_prot_XP_003615260.2_2933 | -
PGM_h: Phosphoglucomutase | beta-D-glucose 6-phosphate <=> Glucose 1-phosphate | chloroplast | 5.4.2.2 | LOC11414670 or lcl_NC_053042.1_prot_XP_003592358.1_5220 or lcl_NC_053049.1_prot_XP_024628541.1_5145 or lcl_NC_053049.1_prot_XP_039684761.1_5146 | -
R08639: alpha-D-glucose 1,6-phosphomutase | 2 H+, proton + Glucose 1-phosphate <=> D-Glucose 6-phosphate | chloroplast | 5.4.2.2 | LOC11414670 or lcl_NC_053042.1_prot_XP_003592358.1_5220 | -